Pentose Phosphate Pathway in Klebsiella pneumoniae strain iKP_SF1197
Subsystem of iYL1228 strain model iKP_SF1197, a genome-scale metabolic model of Klebsiella pneumoniae strain iKP_SF1197. It holds 10 reactions and 11 genes.

1. Glucose 6-phosphate dehydrogenase, EC 1.1.1.363, 1.1.1.49
   D-Glucose 6-phosphate + Nicotinamide adenine dinucleotide phosphate <-> 6-phospho-D-glucono-1,5-lactone + H+ + Nicotinamide adenine dinucleotide phosphate - reduced  (cytosol)
   Genes: KPSF_04302

2. 6-phosphogluconolactonase, EC 3.1.1.31
   6-phospho-D-glucono-1,5-lactone + H2O -> 6-Phospho-D-gluconate + H+  (cytosol)
   Genes: KPSF_04589

3. 6-phosphogluconate dehydratase, EC 4.2.1.12
   6-Phospho-D-gluconate -> 2-Dehydro-3-deoxy-D-gluconate 6-phosphate + H2O  (cytosol)
   Genes: KPSF_04303

4. 2-dehydro-3-deoxy-phosphogluconate aldolase, EC 4.1.2.14, 4.1.2.55
   2-Dehydro-3-deoxy-D-gluconate 6-phosphate -> Glyceraldehyde 3-phosphate + Pyruvate  (cytosol)
   Genes: KPSF_04304

5. Transaldolase, EC 2.2.1.2
   Glyceraldehyde 3-phosphate + Sedoheptulose 7-phosphate <-> D-Erythrose 4-phosphate + D-Fructose 6-phosphate  (cytosol)
   Genes: KPSF_02004 or KPSF_00121

6. Transketolase, EC 2.2.1.1
   D-Erythrose 4-phosphate + D-Xylulose 5-phosphate <-> D-Fructose 6-phosphate + Glyceraldehyde 3-phosphate  (cytosol)
   Genes: KPSF_02005 or KPSF_02369

7. Transketolase, EC 2.2.1.1
   Alpha-D-Ribose 5-phosphate + D-Xylulose 5-phosphate <-> Glyceraldehyde 3-phosphate + Sedoheptulose 7-phosphate  (cytosol)
   Genes: KPSF_02369 or KPSF_02005

8. Phosphogluconate dehydrogenase, EC 1.1.1.351, 1.1.1.44
   6-Phospho-D-gluconate + Nicotinamide adenine dinucleotide phosphate -> CO2 + Nicotinamide adenine dinucleotide phosphate - reduced + D-Ribulose 5-phosphate  (cytosol)
   Genes: KPSF_00684

9. Ribulose 5-phosphate 3-epimerase, EC 5.1.3.1
   D-Ribulose 5-phosphate <-> D-Xylulose 5-phosphate  (cytosol)
   Genes: KPSF_03603

10. Ribose-5-phosphate isomerase, EC 5.3.1.6
   Alpha-D-Ribose 5-phosphate <-> D-Ribulose 5-phosphate  (cytosol)
   Genes: KPSF_02377